Cysteine and methionine metabolism in Rickettsia prowazekii str. Breinl
Subsystem of Path2Models BMID000000142830, a genome-scale metabolic model of Rickettsia prowazekii str. Breinl. It holds 7 reactions and 4 genes.
The model assigns no subsystems; reactions are grouped by the KEGG pathway of their KEGG reaction, so a group may be only a fragment of its pathway. Arrows are two-way because the pipeline did not curate directions.

1. ATP:L-aspartate 4-phosphotransferase (MNXR861_i), EC 2.7.2.4
   ATP + L-aspartate(1-) <-> 4-phosphonato-L-aspartic acid(2-) + ADP  (intracellular)
   Genes: H375_7710
   KEGG R00480

2. L-Aspartate-4-semialdehyde:NADP+ oxidoreductase (phosphorylating) (MNXR832_i), EC 1.2.1.11
   H(+) + 4-phosphonato-L-aspartic acid(2-) + NADPH <-> L-aspartate 4-semialdehyde + NADP(+) + phosphate  (intracellular)
   Genes: H375_2970
   KEGG R02291

3. ATP:L-methionine S-adenosyltransferase (MNXR3487_i), EC 2.5.1.6
   H2O + ATP + L-methionine zwitterion <-> diphosphate(3-) + S-adenosyl-L-methionine + phosphate  (intracellular)
   Genes: H375_7460
   KEGG R00177

4. L-cysteate:2-oxoglutarate aminotransferase (MNXR31786_i), EC 2.6.1.1
   2-oxoglutarate + L-cysteate(1-) <-> 3-sulfonatopyruvate(2-) + L-glutamate  (intracellular)
   Genes: H375_5400
   KEGG R02433

5. 3-sulfino-L-alanine:2-oxoglutarate aminotransferase (MNXR54915_i), EC 2.6.1.-, 2.6.1.1
   2-oxoglutarate + 3-sulfino-L-alanine <-> 3-sulfinyl-pyruvate + L-glutamate  (intracellular)
   Genes: H375_5400
   KEGG R02619

6. L-Cysteine:2-oxoglutarate aminotransferase (MNXR30967_i), EC 2.6.1.1, 2.6.1.3
   2-oxoglutarate + L-cysteine zwitterion <-> 3-mercaptopyruvate + L-glutamate  (intracellular)
   Genes: H375_5400
   KEGG R00895

7. L-cysteine:2-oxoglutarate aminotransferase (MNXR1357_i), EC 2.6.1.1
   2-oxoglutarate + L-cysteine zwitterion <-> 3-mercaptopyruvate + glutamate(1-)  (intracellular)
   Genes: H375_5400
   KEGG R00896

Genes: H375_7710, H375_2970, H375_7460, H375_5400